Gut microbiome atlas model msp_0129: Nitrotoluene degradation
Organism: [Clostridium] sp. CAG:58 (metagenomic species pangenome msp_0129)
3 reactions.
The model file names no subsystems; reactions are grouped by the subsystem or pathway that their identifiers have in BiGG, VMH, KEGG or MetaCyc, so a group may be only a fragment of its pathway.

- 2 NADPH + 2 H+ + Trinitrotoluene → H2O + 2 NADP + 4-Hydroxylamino-2,6-dinitrotoluene in the cytosol. rxn07804 (EC 1.-.-.-), no gene assigned.
- 2 NADH + 2 H+ + Trinitrotoluene → H2O + 2 NAD + 4-Hydroxylamino-2,6-dinitrotoluene in the cytosol. rxn07807 (EC 1.-.-.-), no gene assigned.
- 2 NADH + 2 H+ + Trinitrotoluene ⇌ H2O + 2 NAD + 2-Hydroxylamino-4,6-dinitrotoluene in the cytosol. rxn07832 (EC 1.-.-.-), no gene assigned.